One subsystem of Borkfalkia_sp904373255_corn_gapFilled_adapted (ParkinsonLab/Chicken_microbiome), a genome-scale metabolic model of an organism or community that the file does not name: 3 reactions and 1 gene.

1. 2-dehydro-D-gluconate:NADP+ 2-oxidoreductase, EC 1.1.1.274
   NADP + 2-Dehydro-D-gluconate <=> H+ + NADPH + 2,5-diketo-D-gluconate  (cytosol)
   Genes: k141_207_5929_6693

2. 2-dehydro-L-idonate:NADP+ 5-oxidoreductase, EC 1.1.1.274
   H+ + NADPH + 2,5-diketo-D-gluconate <=> NADP + 2-Dehydro-L-gulonate  (cytosol)
   Genes: k141_207_5929_6693

3. 2-dehydro-L-idonate:NADP+ 5-oxidoreductase, EC 1.1.1.274
   NADP + 2-Dehydro-D-galactonate <=> H+ + NADPH + 2,5-diketo-D-gluconate  (cytosol)
   Genes: k141_207_5929_6693

Subsystem: L-ascorbate biosynthesis VI (engineered pathway)